AGORA2 Escherichia coli TW11039: CoA synthesis
Organism: Escherichia coli TW11039
12 reactions and 11 genes.

1. 3-methyl-2-oxobutanoate hydroxymethyltransferase (MOHMT), EC 2.1.2.11
   3-methyl-2-oxobutanoate + Water + 5,10-Methylenetetrahydrofolate => 2-Dehydropantoate + 5,6,7,8-Tetrahydrofolate  (cytosol)
   Genes: 1005518.3.499.peg

2. 2-dehydropantoate 2-reductase (DPR), EC 1.1.1.169
   2-Dehydropantoate + proton + Nicotinamide adenine dinucleotide phosphate - reduced => Nicotinamide adenine dinucleotide phosphate + (R)-Pantoate  (cytosol)
   Genes: 1005518.3.891.peg

3. pantothenate synthase (PANTS), EC 6.3.2.1
   beta-alanine + ATP + (R)-Pantoate => AMP + proton + (R)-Pantothenate + Diphosphate  (cytosol)
   Genes: 1005518.3.498.peg

4. Pantothenate Kinase (PNTK), EC 2.7.1.33
   ATP + (R)-Pantothenate => D-4-Phosphopantothenate + ADP + proton  (cytosol)
   Genes: 1005518.3.4649_7.peg

5. Phosphopantothenate-Cysteine Ligase (PPNCL3), EC 6.3.2.-, 6.3.2.5
   D-4-Phosphopantothenate + ATP + L-cysteine => N-((R)-4-Phosphopantothenoyl)-L-cysteine + AMP + proton + Diphosphate  (cytosol)
   Genes: ECTW11039_RS03095

6. Phosphopantothenoylcysteine Decarboxylase (PPCDC), EC 4.1.1.36
   N-((R)-4-Phosphopantothenoyl)-L-cysteine + proton => Carbon dioxide + Pantetheine 4-phosphate  (cytosol)
   Genes: 1005518.3.5054.peg

7. Phosphopantetheine Adenylyltransferase (Ec 2.7.7.3) (PTPAT)
   ATP + proton + Pantetheine 4-phosphate => Dephospho-CoA + Diphosphate  (cytosol)
   Genes: 1005518.3.5049_15.peg

8. Dephospho Coenzyme A Kinase (DPCOAK), EC 2.7.1.24
   ATP + Dephospho-CoA => ADP + Coenzyme A + proton  (cytosol)
   Genes: 1005518.3.467_12.peg

9. ATP:Pantothenate 4-Phosphotransferase (r0578), EC 2.7.1.33
   ATP + pantetheine <=> ADP + proton + Pantetheine 4-phosphate  (cytosol)
   Genes: 1005518.3.4649_7.peg

10. (R)-4-Phosphopantothenate:L-Cysteine Ligase Ec:6.3.2.5 (r0671)
   D-4-Phosphopantothenate + CTP + L-cysteine => N-((R)-4-Phosphopantothenoyl)-L-cysteine + CMP + proton + Diphosphate  (cytosol)
   Genes: 1005518.3.5054.peg

11. acyl-carrier protein synthase (ACPS1), EC 2.7.8.7
   apoprotein + Coenzyme A => acyl carrier protein + proton + adenosine 3,5-bismonophosphate(4-)  (cytosol)
   Genes: ECTW11039_RS08795 or ECTW11039_RS18590

12. [acyl-carrier-protein] phosphodiesterase (ACPpds), EC 3.1.4.14
   acyl carrier protein + Water => apoprotein + proton + Pantetheine 4-phosphate  (cytosol)
   Genes: ECTW11039_RS22170